One subsystem of JB_bin_11_pep (JianfengLiu1/Biohydrogen_GEMs_iMeta), a genome-scale metabolic model of an organism or community that the file does not name: 11 reactions and 6 genes.
The model file names no subsystems; reactions are grouped by the subsystem or pathway that their identifiers have in BiGG, VMH, KEGG or MetaCyc, so a group may be only a fragment of its pathway.

1. Murein D,D-carboxypeptidase (murein5p3p) (periplasm), EC 3.4.16.4
   H2O + Two linked disacharide pentapeptide and tripeptide murein units (uncrosslinked, middle of chain) => D-Alanine + Two linked disacharide tetrapeptide and tripeptide murein units (uncrosslinked, middle of chain)  (periplasm)
   Genes: JB_bin_11_GM000730
   MetaNetX MNXR143209

2. Murein polymerizing transglycosylase
   2 Undecaprenyl-diphospho-N-acetylmuramoyl-(N-acetylglucosamine)-L-ala-D-glu-meso-2,6-diaminopimeloyl-D-ala-D-ala [cytosol] => 2 H+ [cytosol] + Two linked disacharide pentapeptide murein units (uncrosslinked, middle of chain) [periplasm] + 2 Undecaprenyl diphosphate [cytosol]
   Genes: JB_bin_11_GM001672 or JB_bin_11_GM001676 or JB_bin_11_GM001884 or JB_bin_11_GM002499 or (JB_bin_11_GM001672 and JB_bin_11_GM002499)
   MetaNetX MNXR143249

3. Murein crosslinking transpeptidase 1A:(A2pm->D-ala) (periplasm)
   Two linked disacharide pentapeptide murein units (uncrosslinked, middle of chain) => D-Alanine + Two disacharide linked murein units, pentapeptide crosslinked tetrapeptide (A2pm->D-ala) (middle of chain)  (periplasm)
   Genes: JB_bin_11_GM002139
   MetaNetX MNXR101426

4. Murein D,D-carboxypeptidase (murein5px4p) (periplasm), EC 3.4.16.4
   H2O + Two disacharide linked murein units, pentapeptide crosslinked tetrapeptide (A2pm->D-ala) (middle of chain) => D-Alanine + Two disacharide linked murein units, tetrapeptide corsslinked tetrapeptide (A2pm->D-ala) (middle of chain)  (periplasm)
   Genes: JB_bin_11_GM000730
   MetaNetX MNXR143206

5. Murein crosslinking transpeptidase 1B:(A2pm->A2pm) (periplasm)
   Two linked disacharide pentapeptide murein units (uncrosslinked, middle of chain) => D-Alanyl-D-alanine + Two disacharide linked murein units, pentapeptide corsslinked tripeptide (A2pm->A2pm) (middle of chain)  (periplasm)
   Genes: JB_bin_11_GM002139
   MetaNetX MNXR143204

6. Murein L,D-carboxypeptidase (murein5px3p) (periplasm), EC 3.4.17.13
   H2O + Two disacharide linked murein units, pentapeptide corsslinked tripeptide (A2pm->A2pm) (middle of chain) => D-Alanyl-D-alanine + Two disacharide linked murein units, tripeptide crosslinked tripeptide (A2pm->A2pm) (middle of chain)  (periplasm)
   MetaNetX MNXR143241

7. Murein D,D-carboxypeptidase (murein5p5p) (periplasm), EC 3.4.16.4
   H2O + Two linked disacharide pentapeptide murein units (uncrosslinked, middle of chain) => D-Alanine + Two linked disacharide pentapeptide and tetrapeptide murein units (uncrosslinked, middle of chain)  (periplasm)
   Genes: JB_bin_11_GM000730
   MetaNetX MNXR101431

8. Murein D,D-carboxypeptidase (murein5p4p) (periplasm), EC 3.4.16.4
   H2O + Two linked disacharide pentapeptide and tetrapeptide murein units (uncrosslinked, middle of chain) => D-Alanine + Two linked disacharide tetrapeptide murein units (uncrosslinked, middle of chain)  (periplasm)
   Genes: JB_bin_11_GM000730
   MetaNetX MNXR143208

9. Murein polymerizing transglycosylase 2 (three linked units)
   Two linked disacharide pentapeptide murein units (uncrosslinked, middle of chain) [periplasm] + Undecaprenyl-diphospho-N-acetylmuramoyl-(N-acetylglucosamine)-L-ala-D-glu-meso-2,6-diaminopimeloyl-D-ala-D-ala [cytosol] => H+ [cytosol] + Three linked disacharide pentapeptide murein units (uncrosslinked, middle of chain) [periplasm] + Undecaprenyl diphosphate [cytosol]
   Genes: JB_bin_11_GM001672 or JB_bin_11_GM002499 or (JB_bin_11_GM001672 and JB_bin_11_GM002499)
   MetaNetX MNXR143250

10. Murein crosslinking transpeptidase 1A:(A2pm->D-ala) (periplasm)
   Three linked disacharide pentapeptide murein units (uncrosslinked, middle of chain) => 2 D-Alanine + Three disacharide linked murein units (pentapeptide crosslinked tetrapeptide (A2pm->D-ala) tetrapeptide corsslinked tetrapeptide (A2pm->D-ala)) (middle of chain)  (periplasm)
   Genes: JB_bin_11_GM002139
   MetaNetX MNXR143205

11. Murein D,D-carboxypeptidase (murein5px4px4p) (periplasm), EC 3.4.16.4
   H2O + Three disacharide linked murein units (pentapeptide crosslinked tetrapeptide (A2pm->D-ala) tetrapeptide corsslinked tetrapeptide (A2pm->D-ala)) (middle of chain) => D-Alanine + Three disacharide linked murein units (tetrapeptide crosslinked tetrapeptide (A2pm->D-ala) & tetrapeptide corsslinked tetrapeptide (A2pm->D-ala)) (middle of chain)  (periplasm)
   Genes: JB_bin_11_GM000730
   MetaNetX MNXR143207

Genes: JB_bin_11_GM002139, JB_bin_11_GM000730, JB_bin_11_GM001672, JB_bin_11_GM001676, JB_bin_11_GM001884, JB_bin_11_GM002499

Subsystem: Murein Biosynthesis